biotin biosynthesis from 8-amino-7-oxononanoate II in Akkermansia muciniphila
Subsystem of Generated by homology with MetaCyc database (JunGeng/Microbiota-D3), a genome-scale metabolic model of Akkermansia muciniphila. It holds 3 reactions and 3 genes.

reaction | equation | compartment | EC | gene rule | PMID
lysine--8-amino-7-oxononanoate transaminase;lysine-8-amino-7-oxononanoate aminotransferase | 8-amino-7-oxononanoate + L-lysine <-> (S)-2-amino-6-oxohexanoate + 7,8-diaminopelargonate | system | 2.6.1.105 | WP_012419546.1 | -
dethiobiotin synthetase | ATP + CO2 + 7,8-diaminopelargonate -> ADP + dethiobiotin + 3 H+ + phosphate | system | 6.3.3.3 | WP_012419452.1 | -
biotin synthase | dethiobiotin + 2 Reduced-2Fe-2S-Ferredoxins + 2 S-Adenosyl-L-methionine + S-sulfanyl-[sulfur acceptor] -> biotin + 2 5'-deoxyadenosine + 2 L-methionine + 2 Oxidized-2Fe-2S-Ferredoxins + Unsulfurated-Sulfur-Acceptors | system | 2.8.1.6 | WP_012419545.1 | -